Pathway: Valine, leucine and isoleucine biosynthesis - Stenotrophomonas sp. WZN-1
KEGG pathway sten00290
Organism: Stenotrophomonas sp. WZN-1 (Prokaryotes > Bacteria > other Gammaproteobacteria > Stenotrophomonas)
The steps and any description are KEGG's general ones. This genome's genes are matched to them by orthology.
Class: Metabolism > Amino acid metabolism

Leucine biosynthesis, 2-oxoisovalerate => 2-oxoisocaproate (module M00432, complete in this genome)
Step 1: 3-Methyl-2-oxobutanoic acid + Acetyl-CoA => alpha-Isopropylmalate. alpha-Isopropylmalate + CoA <=> Acetyl-CoA + 3-Methyl-2-oxobutanoic acid + H2O (R01213, EC 2.3.3.13). Catalysed by 2-isopropylmalate synthase: CCR98_17315.
Step 2: alpha-Isopropylmalate <=> (2R,3S)-3-Isopropylmalate. alpha-Isopropylmalate <=> 2-Isopropylmaleate + H2O (R03968, EC 4.2.1.33). Catalysed by 3-isopropylmalate/(R)-2-methylmalate dehydratase large subunit: leuC (CCR98_17325); 3-isopropylmalate/(R)-2-methylmalate dehydratase small subunit: leuD (CCR98_17330). Then: (2R,3S)-3-Isopropylmalate <=> 2-Isopropylmaleate + H2O (R04001, EC 4.2.1.33). Catalysed by 3-isopropylmalate/(R)-2-methylmalate dehydratase large subunit: leuC; 3-isopropylmalate/(R)-2-methylmalate dehydratase small subunit: leuD.
Step 3: (2R,3S)-3-Isopropylmalate => 4-Methyl-2-oxopentanoate. (2R,3S)-3-Isopropylmalate + NAD+ <=> (2S)-2-Isopropyl-3-oxosuccinate + NADH + H+ (R04426, EC 1.1.1.85). Catalysed by 3-isopropylmalate dehydrogenase: leuB (CCR98_17335). Then: 4-Methyl-2-oxopentanoate + CO2 <=> (2S)-2-Isopropyl-3-oxosuccinate (R01652). Non-enzymatic.

Valine/isoleucine biosynthesis, pyruvate => valine / 2-oxobutanoate => isoleucine (module M00019, partly present)
Step 1: Pyruvate => (S)-2-Acetolactate. (S)-2-Acetolactate + CO2 <=> 2 Pyruvate (R00226, EC 2.2.1.6). Catalysed by acetolactate synthase I/II/III large subunit: CCR98_09785, CCR98_17300; acetolactate synthase II small subunit: CCR98_17305.
Step 2: (S)-2-Acetolactate <=> 3-Hydroxy-3-methyl-2-oxobutanoic acid (R05071, EC 1.1.1.86). Catalysed by ketol-acid reductoisomerase: CCR98_17295.
Step 3: 3-Hydroxy-3-methyl-2-oxobutanoic acid <=> (R)-2,3-Dihydroxy-3-methylbutanoate. (R)-2,3-Dihydroxy-3-methylbutanoate + NADP+ <=> 3-Hydroxy-3-methyl-2-oxobutanoic acid + NADPH + H+ (R04440, EC 1.1.1.86). Catalysed by ketol-acid reductoisomerase: CCR98_17295.
- Alternative to steps 2-3: (S)-2-Acetolactate => (R)-2,3-Dihydroxy-3-methylbutanoate. (R)-2,3-Dihydroxy-3-methylbutanoate + NADP+ <=> (S)-2-Acetolactate + NADPH + H+ (R04439, EC 1.1.1.86). Catalysed by ketol-acid reductoisomerase: CCR98_17295.
Step 4: (R)-2,3-Dihydroxy-3-methylbutanoate => 3-Methyl-2-oxobutanoic acid. Reaction R04441. No gene is listed for this step.
Step 5: 3-Methyl-2-oxobutanoic acid => L-Valine. L-Valine + 2-Oxoglutarate <=> 3-Methyl-2-oxobutanoic acid + L-Glutamate (R01214, EC 2.6.1.42). Catalysed by branched-chain amino acid aminotransferase: CCR98_03865.
Step 6: New starting compound: 2-Oxobutanoate => (S)-2-Aceto-2-hydroxybutanoate. Pyruvate + 2-Oxobutanoate <=> (S)-2-Aceto-2-hydroxybutanoate + CO2 (R08648, EC 2.2.1.6). Catalysed by acetolactate synthase I/II/III large subunit: CCR98_09785, CCR98_17300; acetolactate synthase II small subunit: CCR98_17305.
Step 7: (S)-2-Aceto-2-hydroxybutanoate <=> (R)-3-Hydroxy-3-methyl-2-oxopentanoate (R05069, EC 1.1.1.86). Catalysed by ketol-acid reductoisomerase: CCR98_17295.
Step 8: (R)-3-Hydroxy-3-methyl-2-oxopentanoate <=> (R)-2,3-Dihydroxy-3-methylpentanoate. (R)-2,3-Dihydroxy-3-methylpentanoate + NADP+ <=> (R)-3-Hydroxy-3-methyl-2-oxopentanoate + NADPH + H+ (R05068, EC 1.1.1.86). Catalysed by ketol-acid reductoisomerase: CCR98_17295.
Step 9: (R)-2,3-Dihydroxy-3-methylpentanoate => (S)-3-Methyl-2-oxopentanoic acid. Reaction R05070. No gene is listed for this step.
Step 10: (S)-3-Methyl-2-oxopentanoic acid => L-Isoleucine. L-Isoleucine + 2-Oxoglutarate <=> (S)-3-Methyl-2-oxopentanoic acid + L-Glutamate (R02199, EC 2.6.1.42). Catalysed by branched-chain amino acid aminotransferase: CCR98_03865.

Isoleucine biosynthesis, pyruvate => 2-oxobutanoate (module M00535, partly present)
Step 1: Pyruvate => (R)-2-Methylmalate. Reaction R07399. No gene is listed for this step.
Step 2: (R)-2-Methylmalate => 2-Methylmaleate. (R)-2-Methylmalate <=> 2-Methylmaleate + H2O (R03896, EC 4.2.1.35). Catalysed by 3-isopropylmalate/(R)-2-methylmalate dehydratase large subunit: leuC; 3-isopropylmalate/(R)-2-methylmalate dehydratase small subunit: leuD.
Step 3: 2-Methylmaleate => D-erythro-3-Methylmalate. 2-Methylmaleate + H2O <=> D-erythro-3-Methylmalate (R03898, EC 4.2.1.35). Catalysed by 3-isopropylmalate/(R)-2-methylmalate dehydratase large subunit: leuC; 3-isopropylmalate/(R)-2-methylmalate dehydratase small subunit: leuD.
Step 4: D-erythro-3-Methylmalate => 2-Oxobutanoate. 2-Oxobutanoate + CO2 + NADH + H+ <=> D-erythro-3-Methylmalate + NAD+ (R00994, EC 1.1.1.85). Catalysed by 3-isopropylmalate dehydrogenase: leuB.

Further reactions
- L-Threonine => 2-Oxobutanoate. L-Threonine <=> 2-Oxobutanoate + Ammonia (R00996, EC 4.3.1.19). Catalysed by threonine dehydratase: CCR98_17310, CCR98_19755.
- 3-Methyl-2-oxobutanoic acid <=> L-Valine. L-Valine + Pyruvate <=> 3-Methyl-2-oxobutanoic acid + L-Alanine (R01215, EC 2.6.1.66). Catalysed by alanine-synthesizing transaminase: CCR98_17490.
- 3-Methyl-2-oxobutanoic acid => L-Valine. L-Valine + H2O + NAD+ <=> 3-Methyl-2-oxobutanoic acid + Ammonia + NADH + H+ (R01434, EC 1.4.1.9). Catalysed by leucine dehydrogenase: CCR98_15365.
- (S)-3-Methyl-2-oxopentanoic acid => L-Isoleucine. L-Isoleucine + NAD+ + H2O <=> (S)-3-Methyl-2-oxopentanoic acid + Ammonia + NADH + H+ (R02196, EC 1.4.1.9). Catalysed by leucine dehydrogenase: CCR98_15365.
- L-Leucine <=> 4-Methyl-2-oxopentanoate. L-Leucine + H2O + NAD+ <=> 4-Methyl-2-oxopentanoate + Ammonia + NADH + H+ (R01088, EC 1.4.1.9). Catalysed by leucine dehydrogenase: CCR98_15365.
- L-Leucine <=> 4-Methyl-2-oxopentanoate. L-Leucine + 2-Oxoglutarate <=> 4-Methyl-2-oxopentanoate + L-Glutamate (R01090, EC 2.6.1.42). Catalysed by branched-chain amino acid aminotransferase: CCR98_03865.

Modules complete in this genome
- Leucine biosynthesis, 2-oxoisovalerate => 2-oxoisocaproate (M00432)
